Aminosugar metabolism in an organism or community that the file does not name
Subsystem of Skeletal Muscle ['T1(81439)'] (ACabbia/tissueModels-distance), a genome-scale metabolic model of an organism or community that the file does not name. It holds 16 reactions and 19 genes.
The model file names no subsystems; reactions are grouped by the subsystem or pathway that their identifiers have in BiGG, VMH, KEGG or MetaCyc, so a group may be only a fragment of its pathway.

1. N-acetylgalactosamine kinase (ACGALK), EC 2.7.1.157, 2.7.1.162
   N-acetyl-D-galactosamine + ATP(4-) => N-acetyl-D-galactosamine 1-phosphate + ADP(3-) + proton  (cytoplasm)

2. N-acetylgalactosamine kinase (ITP) (ACGALK2)
   N-acetyl-D-galactosamine + ITP(3-) => N-acetyl-D-galactosamine 1-phosphate + proton + IDP(3-)  (cytoplasm)

3. N-acetylglucosamine 2-epimerase (ACGAM2E), EC 5.1.3.8
   aldehydo-N-acetyl-D-glucosamine <=> aldehydo-N-acetyl-D-mannosamine  (cytoplasm)
   Genes: HGNC:9959

4. N-Acetylneuraminate 9-phosphate pyruvate-lyase (pyruvate-phosphorylating) (ACNAM9PL), EC 2.5.1.57
   N-acetyl-D-mannosamine 6-phosphate(2-) + water + phosphoenolpyruvate => N-acetylneuraminic acid 9-phosphate + hydrogenphosphate  (cytoplasm)
   Genes: HGNC:19237

5. N-Acetylneuraminate 9-phosphate phosphohydrolase (ACNAMPH), EC 3.1.3.29
   N-acetylneuraminic acid 9-phosphate + water => N-acetylneuraminate + hydrogenphosphate  (cytoplasm)
   Genes: HGNC:124 or HGNC:16140 or HGNC:29609

6. CMP sialic acid synthase (CMPSAS)
   N-acetylneuraminate + CTP(4-) => CMP-N-acetyl-beta-neuraminate(2-) + diphosphate(3-)  (cytoplasm)
   Genes: HGNC:18290

7. CMP sialic acid synthase, nuclear (CMPSASn), EC 2.7.7.43
   N-acetylneuraminate + CTP(4-) => CMP-N-acetyl-beta-neuraminate(2-) + diphosphate(3-)  (nucleus)
   Genes: HGNC:18290

8. hexokinase (D-glucosamine:ATP) (HEX10), EC 2.7.1.1, 2.7.1.8
   ATP(4-) + D-glucosamine => ADP(3-) + D-glucosamine 6-phosphate + proton  (cytoplasm)
   Genes: HGNC:23302 or HGNC:4195 or HGNC:4922 or HGNC:4923 or HGNC:4925

9. N-acetylglucosamine-6-phosphate synthase (ACGAM6PSi)
   acetyl-CoA(4-) + D-glucosamine 6-phosphate => N-acetyl-D-glucosamine 6-phosphate(2-) + coenzyme A(4-) + proton  (cytoplasm)
   Genes: HGNC:19980

10. UDP-N-acetyl-D-glucosamine 2-epimerase Aminosugars metabolism EC:5.1.3.14 (r0113), EC 3.2.1.183, 5.1.3.7
   water + UDP-N-acetyl-alpha-D-glucosamine(2-) => aldehydo-N-acetyl-D-mannosamine + proton + UDP(3-)  (endoplasmic reticulum)
   Genes: HGNC:23657

11. Glycolysis / Glyconeogenesis EC:2.7.1.1 (r0363)
   D-glucosamine + ITP(3-) => D-glucosamine 6-phosphate + proton + IDP(3-)  (cytoplasm)
   Genes: HGNC:4922 or HGNC:4923 or HGNC:4925

12. Glycolysis / Glyconeogenesis EC:2.7.1.1 (r0364)
   dATP(4-) + D-glucosamine => dADP(3-) + D-glucosamine 6-phosphate + proton  (cytoplasm)
   Genes: HGNC:4922 or HGNC:4923 or HGNC:4925

13. GDP-L-fucose:NADP+ 4-oxidoreductase (3,5-epimerizing) Fructose and mannose metabolism EC:1.1.1.271 (r0782)
   GDP-4-dehydro-6-deoxy-alpha-D-mannose(2-) + proton + NADH(2-) => GDP-L-fucose(2-) + NAD(1-)  (cytoplasm)
   Genes: HGNC:12390

14. EC:3.2.1.14 (r1374)
   2 chitin + water => 3 N,N'-diacetylchitobiose  (extracellular space)
   Genes: HGNC:17432 or HGNC:1936

15. Transport reaction (r1375)
   N,N'-diacetylchitobiose [extracellular space] => N,N'-diacetylchitobiose [lysosome]

16. beta-N-acetylhexosaminidase Aminosugars metabolism EC:3.2.1.52 (r0013)
   N,N'-diacetylchitobiose + water => 2 aldehydo-N-acetyl-D-glucosamine  (lysosome)
   Genes: HGNC:4878 and HGNC:4879 and HGNC:7056

Genes: HGNC:9959, HGNC:19980, HGNC:19237, HGNC:124, HGNC:16140, HGNC:29609, HGNC:18290, HGNC:23302, HGNC:4195, HGNC:4922, HGNC:4923, HGNC:4925, HGNC:4878, HGNC:4879, HGNC:7056, HGNC:23657, HGNC:12390, HGNC:17432, HGNC:1936